Pathway: Biosynthesis of cofactors - Burkholderia thailandensis MSMB59 (part 1 of 2)
KEGG pathway btv01240
Organism: Burkholderia thailandensis MSMB59 (Prokaryotes > Bacteria > Betaproteobacteria > Burkholderia)
Derived from the reference map by orthology, which does not show that the pathway is active here.
Only part of this genome's gene assignments is listed here.
Class: Pathway map

[Heme biosynthesis, plants and bacteria, glutamate => heme (module M00121, complete in this genome)]
1) L-Glutamate => L-Glutamyl-tRNA(Glu). tRNA(Glu) + L-Glutamate + ATP <=> L-Glutamyl-tRNA(Glu) + Diphosphate + AMP (R05578, EC 6.1.1.17). Catalysed by glutamyl-tRNA synthetase: gltX (BTHA_1823).
2) L-Glutamyl-tRNA(Glu) => (S)-4-Amino-5-oxopentanoate. L-Glutamyl-tRNA(Glu) + NADPH + H+ <=> (S)-4-Amino-5-oxopentanoate + tRNA(Glu) + NADP+ (R04109, EC 1.2.1.70). Catalysed by glutamyl-tRNA reductase: hemA (BTHA_849).
3) (S)-4-Amino-5-oxopentanoate => 5-Aminolevulinate. 5-Aminolevulinate <=> (S)-4-Amino-5-oxopentanoate (R02272, EC 5.4.3.8). Catalysed by glutamate-1-semialdehyde 2,1-aminomutase: hemL (BTHA_1324), BTHA_5217.
4) 5-Aminolevulinate => Porphobilinogen. 2 5-Aminolevulinate <=> Porphobilinogen + 2 H2O (R00036, EC 4.2.1.24). Catalysed by porphobilinogen synthase: BTHA_706.
5) Porphobilinogen => Hydroxymethylbilane. 4 Porphobilinogen + H2O <=> Hydroxymethylbilane + 4 Ammonia (R00084, EC 2.5.1.61). Catalysed by hydroxymethylbilane synthase: hemC (BTHA_3037).
6) Hydroxymethylbilane => Uroporphyrinogen III. Hydroxymethylbilane <=> Uroporphyrinogen III + H2O (R03165, EC 4.2.1.75). Catalysed by uroporphyrinogen III methyltransferase / synthase: BTHA_3036.
7) Uroporphyrinogen III => Coproporphyrinogen III. Uroporphyrinogen III <=> Coproporphyrinogen III + 4 CO2 (R03197, EC 4.1.1.37). Catalysed by uroporphyrinogen decarboxylase: hemE (BTHA_375).
8) Coproporphyrinogen III => Protoporphyrinogen IX. Coproporphyrinogen III + Oxygen <=> Protoporphyrinogen IX + 2 CO2 + 2 H2O (R03220, EC 1.3.3.3). Catalysed by coproporphyrinogen III oxidase: BTHA_2900. Alternatively: Coproporphyrinogen III + 2 S-Adenosyl-L-methionine <=> Protoporphyrinogen IX + 2 CO2 + 2 L-Methionine + 2 5'-Deoxyadenosine (R06895, EC 1.3.98.3). Catalysed by oxygen-independent coproporphyrinogen III oxidase: hemN (BTHA_1275), hemN (BTHA_1595).
9) Protoporphyrinogen IX => Protoporphyrin. Reaction R03222 or R09489 or R12605.
10) Protoporphyrin => Heme. Protoporphyrin + Fe2+ <=> Heme + 2 H+ (R00310, EC 4.98.1.1). Catalysed by protoporphyrin/coproporphyrin ferrochelatase: hemH (BTHA_1086).

[Cobalamin biosynthesis, cobyrinate a,c-diamide => cobalamin (module M00122, complete in this genome)]
1) Cob(II)yrinate a,c diamide => Adenosyl cobyrinate a,c diamide. 2 ATP + 2 Cob(II)yrinate a,c diamide + [Reduced NADPH---hemoprotein reductase] <=> 2 Triphosphate + 2 Adenosyl cobyrinate a,c diamide + [Oxidized NADPH---hemoprotein reductase] (R12184, EC 2.5.1.17). Catalysed by cob(I)alamin adenosyltransferase: BTHA_1076; cob(I)alamin adenosyltransferase: cobO (BTHA_2290).
2) Adenosyl cobyrinate a,c diamide => Adenosyl cobyrinate hexaamide. Adenosyl cobyrinate a,c diamide + 4 L-Glutamine + 4 ATP + 4 H2O <=> Adenosyl cobyrinate hexaamide + 4 L-Glutamate + 4 Orthophosphate + 4 ADP (R05225, EC 6.3.5.10). Catalysed by adenosylcobyric acid synthase: cobQ (BTHA_3064).
3) Adenosyl cobyrinate hexaamide => Adenosyl cobinamide. ATP + Adenosyl cobyrinate hexaamide + (R)-1-Aminopropan-2-ol <=> ADP + Orthophosphate + Adenosyl cobinamide (R07302, EC 6.3.1.10). Catalysed by cobalamin biosynthesis protein CobC: BTHA_3067; adenosylcobinamide-phosphate synthase: BTHA_1453, cobD (BTHA_3066).
4) Adenosyl cobinamide => Adenosyl cobinamide phosphate. Adenosyl cobinamide + ATP <=> Adenosyl cobinamide phosphate + ADP (R05221, EC 2.7.1.156). Catalysed by adenosylcobinamide kinase / adenosylcobinamide-phosphate guanylyltransferase: BTHA_3065. Alternatively: Adenosyl cobinamide + GTP <=> Adenosyl cobinamide phosphate + GDP (R06558, EC 2.7.1.156). Catalysed by adenosylcobinamide kinase / adenosylcobinamide-phosphate guanylyltransferase: BTHA_3065.
  Alternative to steps 3-4: Adenosyl cobyrinate hexaamide => Adenosyl cobinamide phosphate. Adenosyl cobyrinate hexaamide + D-1-Aminopropan-2-ol O-phosphate + ATP <=> Adenosyl cobinamide phosphate + ADP + Orthophosphate (R06529, EC 6.3.1.10). Catalysed by cobalamin biosynthesis protein CobC: BTHA_3067; adenosylcobinamide-phosphate synthase: BTHA_1453, cobD.
5) Adenosyl cobinamide phosphate => Adenosine-GDP-cobinamide. Adenosyl cobinamide phosphate + GTP <=> Adenosine-GDP-cobinamide + Diphosphate (R05222, EC 2.7.7.62). Catalysed by adenosylcobinamide kinase / adenosylcobinamide-phosphate guanylyltransferase: BTHA_3065.
6) New starting compound: Dimethylbenzimidazole => N1-(5-Phospho-alpha-D-ribosyl)-5,6-dimethylbenzimidazole. Nicotinate D-ribonucleotide + Dimethylbenzimidazole <=> Nicotinate + N1-(5-Phospho-alpha-D-ribosyl)-5,6-dimethylbenzimidazole + H+ (R04148, EC 2.4.2.21). Catalysed by nicotinate-nucleotide--dimethylbenzimidazole phosphoribosyltransferase: cobT (BTHA_3071).
7) N1-(5-Phospho-alpha-D-ribosyl)-5,6-dimethylbenzimidazole => alpha-Ribazole. N1-(5-Phospho-alpha-D-ribosyl)-5,6-dimethylbenzimidazole + H2O <=> alpha-Ribazole + Orthophosphate (R04594, EC 3.1.3.73). Catalysed by alpha-ribazole phosphatase: cobC (BTHA_3069).
8) Adenosine-GDP-cobinamide + alpha-Ribazole => Cobamide coenzyme. Cobamide coenzyme + GMP <=> Adenosine-GDP-cobinamide + alpha-Ribazole (R05223, EC 2.7.8.26). Catalysed by adenosylcobinamide-GDP ribazoletransferase: BTHA_3070.

[Ubiquinone biosynthesis, prokaryotes, chorismate (+ polyprenyl-PP) => ubiquinol (module M00117, complete in this genome)]
1) Chorismate <=> 4-Hydroxybenzoate. 4-Hydroxybenzoate + Pyruvate <=> Chorismate (R01302, EC 4.1.3.40). Catalysed by chorismate lyase: BTHA_2959.
2) 4-Hydroxybenzoate + all-trans-Polyprenyl diphosphate => 4-Hydroxy-3-polyprenylbenzoate. all-trans-Polyprenyl diphosphate + 4-Hydroxybenzoate <=> 4-Hydroxy-3-polyprenylbenzoate + Diphosphate (R05000, EC 2.5.1.39). Catalysed by 4-hydroxybenzoate polyprenyltransferase: ubiA (BTHA_1069).
3) 4-Hydroxy-3-polyprenylbenzoate => 2-Polyprenylphenol. 2-Polyprenylphenol + CO2 <=> 4-Hydroxy-3-polyprenylbenzoate (R04985, EC 4.1.1.98). Catalysed by 4-hydroxy-3-polyprenylbenzoate decarboxylase: ubiD (BTHA_1310); flavin prenyltransferase: BTHA_845.
4) 2-Polyprenylphenol => 2-Polyprenyl-6-hydroxyphenol. 2-Polyprenylphenol + NADPH + H+ + Oxygen <=> 2-Polyprenyl-6-hydroxyphenol + NADP+ + H2O (R08768, EC 1.14.13.240). Catalysed by 2-polyprenylphenol 6-hydroxylase: BTHA_861.
5) 2-Polyprenyl-6-hydroxyphenol => 2-Polyprenyl-6-methoxyphenol. 2-Polyprenyl-6-hydroxyphenol + S-Adenosyl-L-methionine <=> 2-Polyprenyl-6-methoxyphenol + S-Adenosyl-L-homocysteine (R08769, EC 2.1.1.222). Catalysed by 2-polyprenyl-6-hydroxyphenyl methylase / 3-demethylubiquinone-9 3-methyltransferase: ubiG (BTHA_1416).
6) 2-Polyprenyl-6-methoxyphenol => 2-Methoxy-6-all-trans-polyprenyl-1,4-benzoquinol. 2-Polyprenyl-6-methoxyphenol + Oxygen <=> 2-Methoxy-6-all-trans-polyprenyl-1,4-benzoquinol + H2O (R12658, EC 1.14.13.-). Catalysed by 2-octaprenyl-6-methoxyphenol hydroxylase: BTHA_1036.
7) 2-Methoxy-6-all-trans-polyprenyl-1,4-benzoquinol => 5-Methoxy-2-methyl-3-(all-trans-polyprenyl)benzene-1,4-diol. S-Adenosyl-L-methionine + 2-Methoxy-6-all-trans-polyprenyl-1,4-benzoquinol <=> S-Adenosyl-L-homocysteine + 5-Methoxy-2-methyl-3-(all-trans-polyprenyl)benzene-1,4-diol (R09737, EC 2.1.1.201). Catalysed by demethylmenaquinone methyltransferase / 2-methoxy-6-polyprenyl-1,4-benzoquinol methylase: BTHA_3429.
8) 5-Methoxy-2-methyl-3-(all-trans-polyprenyl)benzene-1,4-diol => 3-Demethylubiquinol. 5-Methoxy-2-methyl-3-(all-trans-polyprenyl)benzene-1,4-diol + Reduced acceptor + Oxygen <=> 3-Demethylubiquinol + Acceptor + H2O (R12067, EC 1.14.99.60). Catalysed by 3-demethoxyubiquinol 3-hydroxylase: BTHA_895.
9) 3-Demethylubiquinol => Ubiquinol. S-Adenosyl-L-methionine + 3-Demethylubiquinol <=> S-Adenosyl-L-homocysteine + Ubiquinol (R12657, EC 2.1.1.64). Catalysed by 2-polyprenyl-6-hydroxyphenyl methylase / 3-demethylubiquinone-9 3-methyltransferase: ubiG.

[Tetrahydrofolate biosynthesis, GTP => THF (module M00126, complete in this genome)]
1) GTP => Formamidopyrimidine nucleoside triphosphate. GTP + H2O <=> Formamidopyrimidine nucleoside triphosphate (R00428, EC 3.5.4.16). Catalysed by GTP cyclohydrolase IA: folE (BTHA_5052); GTP cyclohydrolase IB: folE2 (BTHA_4476).
2) Formamidopyrimidine nucleoside triphosphate => 2,5-Diaminopyrimidine nucleoside triphosphate. Formamidopyrimidine nucleoside triphosphate + H2O <=> 2,5-Diaminopyrimidine nucleoside triphosphate + Formate (R05046, EC 3.5.4.16). Catalysed by GTP cyclohydrolase IA: folE; GTP cyclohydrolase IB: folE2.
3) 2,5-Diaminopyrimidine nucleoside triphosphate <=> 2,5-Diamino-6-(5'-triphosphoryl-3',4'-trihydroxy-2'-oxopentyl)-amino-4-oxopyrimidine (R05048, EC 3.5.4.16). Catalysed by GTP cyclohydrolase IA: folE; GTP cyclohydrolase IB: folE2.
4) 2,5-Diamino-6-(5'-triphosphoryl-3',4'-trihydroxy-2'-oxopentyl)-amino-4-oxopyrimidine => 7,8-Dihydroneopterin 3'-triphosphate. 7,8-Dihydroneopterin 3'-triphosphate + H2O <=> 2,5-Diamino-6-(5'-triphosphoryl-3',4'-trihydroxy-2'-oxopentyl)-amino-4-oxopyrimidine (R04639, EC 3.5.4.16). Catalysed by GTP cyclohydrolase IA: folE; GTP cyclohydrolase IB: folE2.
5) 7,8-Dihydroneopterin 3'-triphosphate => Dihydroneopterin phosphate. 7,8-Dihydroneopterin 3'-triphosphate + H2O <=> Dihydroneopterin phosphate + Diphosphate (R04638, EC 3.6.1.67). Catalysed by dihydroneopterin triphosphate diphosphatase: BTHA_3421.
6) Dihydroneopterin phosphate => 7,8-Dihydroneopterin. Reaction R04621.
  Alternative to steps 5-6: 7,8-Dihydroneopterin 3'-triphosphate => 7,8-Dihydroneopterin. 7,8-Dihydroneopterin 3'-triphosphate + 3 H2O <=> 7,8-Dihydroneopterin + 3 Orthophosphate (R04620, EC 3.1.3.1). Catalysed by alkaline phosphatase: BTHA_100, BTHA_99.
7) 7,8-Dihydroneopterin => 6-(Hydroxymethyl)-7,8-dihydropterin. 7,8-Dihydroneopterin <=> Glycolaldehyde + 6-(Hydroxymethyl)-7,8-dihydropterin (R03504, EC 4.1.2.25). Catalysed by 7,8-dihydroneopterin aldolase/epimerase/oxygenase: BTHA_4092.
8) 6-(Hydroxymethyl)-7,8-dihydropterin => 6-Hydroxymethyl-7,8-dihydropterin diphosphate. ATP + 6-(Hydroxymethyl)-7,8-dihydropterin <=> AMP + 6-Hydroxymethyl-7,8-dihydropterin diphosphate (R03503, EC 2.7.6.3). Catalysed by 2-amino-4-hydroxy-6-hydroxymethyldihydropteridine diphosphokinase: folK (BTHA_1095).
9) From the product of step 7: 6-(Hydroxymethyl)-7,8-dihydropterin => Dihydropteroate. 6-(Hydroxymethyl)-7,8-dihydropterin + 4-Aminobenzoate <=> Dihydropteroate + H2O (R03066, EC 2.5.1.15). Catalysed by dihydropteroate synthase: folP (BTHA_2610).
10) From the product of step 8: 6-Hydroxymethyl-7,8-dihydropterin diphosphate => Dihydropteroate. 6-Hydroxymethyl-7,8-dihydropterin diphosphate + 4-Aminobenzoate <=> Diphosphate + Dihydropteroate (R03067, EC 2.5.1.15). Catalysed by dihydropteroate synthase: folP.
11) Dihydropteroate => Dihydrofolate. ATP + Dihydropteroate + L-Glutamate <=> ADP + Orthophosphate + Dihydrofolate (R02237, EC 6.3.2.12, 6.3.2.17). Catalysed by dihydrofolate synthase / folylpolyglutamate synthase: folC (BTHA_4410).
12) Dihydrofolate <=> Tetrahydrofolate. Tetrahydrofolate + NAD+ <=> Dihydrofolate + NADH + H+ (R00936, EC 1.5.1.3). Catalysed by dihydrofolate reductase: BTHA_1461. Alternatively: Tetrahydrofolate + NADP+ <=> Dihydrofolate + NADPH + H+ (R00939, EC 1.5.1.3). Catalysed by dihydrofolate reductase: BTHA_1461.

[NAD biosynthesis, aspartate => quinolinate => NAD (module M00115, complete in this genome)]
1) L-Aspartate => Iminoaspartate. L-Aspartate + Oxygen <=> Iminoaspartate + Hydrogen peroxide (R00481, EC 1.4.3.16). Catalysed by L-aspartate oxidase: nadB (BTHA_3142). Alternatively: L-Aspartate + NAD+ <=> Iminoaspartate + NADH + H+ (R07410, EC 1.4.1.21). Catalysed by aspartate dehydrogenase: BTHA_3696. Alternatively: L-Aspartate + NADP+ <=> Iminoaspartate + NADPH + H+ (R07407, EC 1.4.1.21). Catalysed by aspartate dehydrogenase: BTHA_3696.
2) Iminoaspartate => Quinolinate. Quinolinate + 2 H2O + Orthophosphate <=> Iminoaspartate + Glycerone phosphate (R04292, EC 2.5.1.72). Catalysed by quinolinate synthase: nadA (BTHA_3144).
3) Quinolinate => Nicotinate D-ribonucleotide. Nicotinate D-ribonucleotide + Diphosphate + CO2 <=> Quinolinate + 5-Phospho-alpha-D-ribose 1-diphosphate (R03348, EC 2.4.2.19). Catalysed by nicotinate-nucleotide pyrophosphorylase (carboxylating): nadC (BTHA_3143).
4) Nicotinate D-ribonucleotide => Deamino-NAD+. ATP + Nicotinate D-ribonucleotide <=> Diphosphate + Deamino-NAD+ (R03005, EC 2.7.7.18). Catalysed by nicotinate-nucleotide adenylyltransferase: BTHA_2901.
5) Deamino-NAD+ => NAD+. ATP + Deamino-NAD+ + Ammonia <=> AMP + Diphosphate + NAD+ (R00189, EC 6.3.1.5). Catalysed by NAD+ synthase: nadE (BTHA_4210). Alternatively: ATP + Deamino-NAD+ + L-Glutamine + H2O <=> AMP + Diphosphate + NAD+ + L-Glutamate (R00257, EC 6.3.5.1). Catalysed by NAD+ synthase (glutamine-hydrolysing): nadE (BTHA_3026), nadE (BTHA_4179).

[Ubiquinone biosynthesis, O2-independent, prokaryotes, chorismate (+ polyprenyl-PP) => ubiquinol (module M00989, complete in this genome)]
1) Chorismate <=> 4-Hydroxybenzoate. Reaction R01302 (BTHA_2959), as in step 1 of module M00117.
2) 4-Hydroxybenzoate + all-trans-Polyprenyl diphosphate => 4-Hydroxy-3-polyprenylbenzoate. Reaction R05000 (ubiA), as in step 2 of module M00117.
3) 4-Hydroxy-3-polyprenylbenzoate => 2-Polyprenylphenol. Reaction R04985 (ubiD, BTHA_845), as in step 3 of module M00117.
4) 2-Polyprenylphenol => 2-Polyprenyl-6-hydroxyphenol. 2-Polyprenylphenol + Prephenate + Acceptor <=> 2-Polyprenyl-6-hydroxyphenol + Phenylpyruvate + CO2 + Reduced acceptor (R13439, EC 1.97.1.15). Catalysed by 2-(all-trans-polyprenyl)phenol 6-hydroxylase (prephenate) UbiU: BTHA_1599; 2-(all-trans-polyprenyl)phenol 6-hydroxylase (prephenate) UbiV: BTHA_1600.
5) 2-Polyprenyl-6-hydroxyphenol => 2-Polyprenyl-6-methoxyphenol. Reaction R08769 (ubiG), as in step 5 of module M00117.
6) 2-Polyprenyl-6-methoxyphenol => 2-Methoxy-6-all-trans-polyprenyl-1,4-benzoquinol. 2-Polyprenyl-6-methoxyphenol + Prephenate + Acceptor <=> 2-Methoxy-6-all-trans-polyprenyl-1,4-benzoquinol + Phenylpyruvate + CO2 + Reduced acceptor (R13440, EC 1.97.1.15). Catalysed by 2-(all-trans-polyprenyl)phenol 6-hydroxylase (prephenate) UbiU: BTHA_1599; 2-(all-trans-polyprenyl)phenol 6-hydroxylase (prephenate) UbiV: BTHA_1600.
7) 2-Methoxy-6-all-trans-polyprenyl-1,4-benzoquinol => 5-Methoxy-2-methyl-3-(all-trans-polyprenyl)benzene-1,4-diol. Reaction R09737 (BTHA_3429), as in step 7 of module M00117.
8) 5-Methoxy-2-methyl-3-(all-trans-polyprenyl)benzene-1,4-diol => 3-Demethylubiquinol. 5-Methoxy-2-methyl-3-(all-trans-polyprenyl)benzene-1,4-diol + Prephenate + Acceptor <=> 3-Demethylubiquinol + Phenylpyruvate + CO2 + Reduced acceptor (R13441, EC 1.97.1.15). Catalysed by 2-(all-trans-polyprenyl)phenol 6-hydroxylase (prephenate) UbiU: BTHA_1599; 2-(all-trans-polyprenyl)phenol 6-hydroxylase (prephenate) UbiV: BTHA_1600.
9) 3-Demethylubiquinol => Ubiquinol. Reaction R12657 (ubiG), as in step 9 of module M00117.

[Pyrimidine ribonucleotide biosynthesis, UMP => UDP/UTP,CDP/CTP (module M00052, complete in this genome)]
1) UMP <=> UDP. ATP + UMP <=> ADP + UDP (R00158, EC 2.7.4.22). Catalysed by uridylate kinase: pyrH (BTHA_1868).
2) UDP <=> UTP. ATP + UDP <=> ADP + UTP (R00156, EC 2.7.4.6). Catalysed by nucleoside-diphosphate kinase: BTHA_2061.
3) UTP => CTP. ATP + UTP + Ammonia <=> ADP + Orthophosphate + CTP (R00571, EC 6.3.4.2). Catalysed by CTP synthase: pyrG (BTHA_1696). Alternatively: ATP + UTP + L-Glutamine + H2O <=> ADP + Orthophosphate + CTP + L-Glutamate (R00573, EC 6.3.4.2). Catalysed by CTP synthase: pyrG.
4) CTP <=> CDP. ATP + CDP <=> ADP + CTP (R00570, EC 2.7.4.6). Catalysed by nucleoside-diphosphate kinase: BTHA_2061.

[Coenzyme A biosynthesis, pantothenate => CoA (module M00120, complete in this genome)]
1) Pantothenate => D-4'-Phosphopantothenate. ATP + Pantothenate <=> ADP + D-4'-Phosphopantothenate (R03018, EC 2.7.1.33). Catalysed by type III pantothenate kinase: coaX (BTHA_64).
2) D-4'-Phosphopantothenate => (R)-4'-Phosphopantothenoyl-L-cysteine. CTP + D-4'-Phosphopantothenate + L-Cysteine <=> CMP + Diphosphate + (R)-4'-Phosphopantothenoyl-L-cysteine (R04231, EC 6.3.2.5). Catalysed by phosphopantothenoylcysteine decarboxylase / phosphopantothenate---cysteine ligase: coaBC (BTHA_3152).
3) (R)-4'-Phosphopantothenoyl-L-cysteine => Pantetheine 4'-phosphate. (R)-4'-Phosphopantothenoyl-L-cysteine <=> Pantetheine 4'-phosphate + CO2 (R03269, EC 4.1.1.36). Catalysed by phosphopantothenoylcysteine decarboxylase / phosphopantothenate---cysteine ligase: coaBC.
4) Pantetheine 4'-phosphate => Dephospho-CoA. ATP + Pantetheine 4'-phosphate <=> Diphosphate + Dephospho-CoA (R03035, EC 2.7.7.3). Catalysed by pantetheine-phosphate adenylyltransferase: coaD (BTHA_3514).
5) Dephospho-CoA => CoA. ATP + Dephospho-CoA <=> ADP + CoA (R00130, EC 2.7.1.24). Catalysed by dephospho-CoA kinase: coaE (BTHA_921).

[Biotin biosynthesis, pimeloyl-ACP/CoA => biotin (module M00123, complete in this genome)]
1) Pimeloyl-[acyl-carrier protein] => 8-Amino-7-oxononanoate. Pimeloyl-[acyl-carrier protein] + L-Alanine <=> 8-Amino-7-oxononanoate + Acyl-carrier protein + CO2 (R10124, EC 2.3.1.47). Catalysed by 8-amino-7-oxononanoate synthase: BTHA_1127, bioF (BTHA_94).
2) New starting compound: Pimeloyl-CoA => 8-Amino-7-oxononanoate. Pimeloyl-CoA + L-Alanine <=> 8-Amino-7-oxononanoate + CoA + CO2 (R03210, EC 2.3.1.47). Catalysed by 8-amino-7-oxononanoate synthase: BTHA_1127, bioF.
3) 8-Amino-7-oxononanoate => 7,8-Diaminononanoate. S-Adenosyl-L-methionine + 8-Amino-7-oxononanoate <=> S-Adenosyl-4-methylthio-2-oxobutanoate + 7,8-Diaminononanoate (R03231, EC 2.6.1.62). Catalysed by adenosylmethionine---8-amino-7-oxononanoate aminotransferase: bioA (BTHA_93).
4) 7,8-Diaminononanoate => Dethiobiotin. ATP + 7,8-Diaminononanoate + CO2 <=> ADP + Orthophosphate + Dethiobiotin (R03182, EC 6.3.3.3). Catalysed by dethiobiotin synthetase: bioD (BTHA_95).
5) Dethiobiotin => Biotin. Dethiobiotin + Sulfur donor + 2 S-Adenosyl-L-methionine + 2 e- + 2 H+ <=> Biotin + 2 L-Methionine + 2 5'-Deoxyadenosine (R01078, EC 2.8.1.6). Catalysed by biotin synthase: bioB (BTHA_96).

[Adenine ribonucleotide biosynthesis, IMP => ADP,ATP (module M00049, complete in this genome)]
1) IMP => N6-(1,2-Dicarboxyethyl)-AMP. GTP + IMP + L-Aspartate <=> GDP + Orthophosphate + N6-(1,2-Dicarboxyethyl)-AMP (R01135, EC 6.3.4.4). Catalysed by adenylosuccinate synthase: purA (BTHA_2075).
2) N6-(1,2-Dicarboxyethyl)-AMP => AMP. N6-(1,2-Dicarboxyethyl)-AMP <=> Fumarate + AMP (R01083, EC 4.3.2.2). Catalysed by adenylosuccinate lyase: purB (BTHA_1005).
3) AMP => ADP. ATP + AMP <=> 2 ADP (R00127, EC 2.7.4.3). Catalysed by adenylate kinase: adk (BTHA_3183).
4) ADP => ATP. ATP + NDP <=> ADP + Nucleoside triphosphate (R00331, EC 2.7.4.6). Catalysed by nucleoside-diphosphate kinase: BTHA_2061.

[Pantothenate biosynthesis, valine/L-aspartate => pantothenate (module M00119, complete in this genome)]
1) L-Valine <=> 3-Methyl-2-oxobutanoic acid. L-Valine + 2-Oxoglutarate <=> 3-Methyl-2-oxobutanoic acid + L-Glutamate (R01214, EC 2.6.1.42). Catalysed by branched-chain amino acid aminotransferase: ilvE (BTHA_3261), ilvE (BTHA_4523).
2) 3-Methyl-2-oxobutanoic acid => 2-Dehydropantoate. 5,10-Methylenetetrahydrofolate + 3-Methyl-2-oxobutanoic acid + H2O <=> Tetrahydrofolate + 2-Dehydropantoate (R01226, EC 2.1.2.11). Catalysed by 3-methyl-2-oxobutanoate hydroxymethyltransferase: panB (BTHA_1093).
3) 2-Dehydropantoate => (R)-Pantoate. Reaction R02472.
4) New starting compound: L-Aspartate => beta-Alanine. L-Aspartate <=> beta-Alanine + CO2 (R00489, EC 4.1.1.11). Catalysed by aspartate 1-decarboxylase: panD (BTHA_3061).
5) (R)-Pantoate + beta-Alanine => Pantothenate. ATP + (R)-Pantoate + beta-Alanine <=> AMP + Diphosphate + Pantothenate (R02473, EC 6.3.2.1). Catalysed by pantoate--beta-alanine ligase: panC (BTHA_3060).

[Lipoic acid biosynthesis, plants and bacteria, octanoyl-ACP => dihydrolipoyl-E2/H (module M00881, complete in this genome)]
1) Octanoyl-[acp] => [Lipoyl-carrier protein E2]-N6-octanoyl-L-lysine. Octanoyl-[acp] + Lipoyl-carrier protein E2 <=> [Lipoyl-carrier protein E2]-N6-octanoyl-L-lysine + Acyl-carrier protein (R12427, EC 2.3.1.181). Catalysed by lipoyl(octanoyl) transferase: lipB (BTHA_48).
2) [Lipoyl-carrier protein E2]-N6-octanoyl-L-lysine => Enzyme N6-(dihydrolipoyl)lysine. [Lipoyl-carrier protein E2]-N6-octanoyl-L-lysine + [Fe-S] cluster scaffold protein carrying a [4Fe-4S]2+ cluster + 2 S-Adenosyl-L-methionine + 2 Reduced [2Fe-2S] ferredoxin + 8 H+ <=> Enzyme N6-(dihydrolipoyl)lysine + [Fe-S] cluster scaffold protein + 2 Hydrogen sulfide + 4 Fe2+ + 2 L-Methionine + 2 5'-Deoxyadenosine + 2 Oxidized [2Fe-2S] ferredoxin (R12423, EC 2.8.1.8). Catalysed by lipoyl synthase: lipA (BTHA_47).
3) From the substrate of step 1: Octanoyl-[acp] => [Glycine cleavage system H]-N6-octanoyl-L-lysine. Octanoyl-[acp] + Glycine cleavage system H <=> [Glycine cleavage system H]-N6-octanoyl-L-lysine + Acyl-carrier protein (R12428, EC 2.3.1.181). Catalysed by lipoyl(octanoyl) transferase: lipB.
4) [Glycine cleavage system H]-N6-octanoyl-L-lysine => Dihydrolipoylprotein. [Glycine cleavage system H]-N6-octanoyl-L-lysine + [Fe-S] cluster scaffold protein carrying a [4Fe-4S]2+ cluster + 2 S-Adenosyl-L-methionine + 2 Reduced [2Fe-2S] ferredoxin + 8 H+ <=> Dihydrolipoylprotein + [Fe-S] cluster scaffold protein + 2 Hydrogen sulfide + 4 Fe2+ + 2 L-Methionine + 2 5'-Deoxyadenosine + 2 Oxidized [2Fe-2S] ferredoxin (R12424, EC 2.8.1.8). Catalysed by lipoyl synthase: lipA.

[Glutathione biosynthesis, glutamate => glutathione (module M00118, complete in this genome)]
1) L-Glutamate => gamma-L-Glutamyl-L-cysteine. ATP + L-Glutamate + L-Cysteine <=> ADP + Orthophosphate + gamma-L-Glutamyl-L-cysteine (R00894, EC 6.3.2.2). Catalysed by glutamate---cysteine ligase: gshA (BTHA_24), gshA (BTHA_314).
2) gamma-L-Glutamyl-L-cysteine => Glutathione. ATP + gamma-L-Glutamyl-L-cysteine + Glycine <=> ADP + Orthophosphate + Glutathione (R00497, EC 6.3.2.3). Catalysed by glutathione synthase: gshB (BTHA_23).

[Cobalamin biosynthesis, anaerobic, uroporphyrinogen III => sirohydrochlorin => cobyrinate a,c-diamide (module M00924, partly present)]
1) Uroporphyrinogen III => Precorrin 2. 2 S-Adenosyl-L-methionine + Uroporphyrinogen III <=> 2 S-Adenosyl-L-homocysteine + Precorrin 2 (R03194, EC 2.1.1.107). Catalysed by uroporphyrin-III C-methyltransferase: cobA (BTHA_3089), cobA (BTHA_3985); uroporphyrinogen III methyltransferase / synthase: BTHA_3036.
2) Precorrin 2 => Sirohydrochlorin. Reaction R03947.
3) Sirohydrochlorin => Cobalt-sirohydrochlorin. Sirohydrochlorin + Cobalt ion <=> Cobalt-sirohydrochlorin + 2 H+ (R05807, EC 4.99.1.3). Catalysed by sirohydrochlorin cobaltochelatase: BTHA_3088.
4) Cobalt-sirohydrochlorin => Cobalt-factor III. Cobalt-sirohydrochlorin + S-Adenosyl-L-methionine <=> Cobalt-factor III + S-Adenosyl-L-homocysteine (R05808, EC 2.1.1.151). Catalysed by precorrin-2/cobalt-factor-2 C20-methyltransferase: cobI (BTHA_2278).
5) Cobalt-factor III => Cobalt-precorrin 4. S-Adenosyl-L-methionine + Cobalt-factor III + Reduced acceptor <=> S-Adenosyl-L-homocysteine + Cobalt-precorrin 4 + Acceptor (R11580, EC 2.1.1.272). Catalysed by cobalt-precorrin 5A hydrolase / cobalt-factor III methyltransferase / precorrin-3B C17-methyltransferase: cobJ (BTHA_2279).
6) Cobalt-precorrin 4 => Cobalt-precorrin 5A. Cobalt-precorrin 4 + S-Adenosyl-L-methionine <=> Cobalt-precorrin 5A + S-Adenosyl-L-homocysteine (R05810, EC 2.1.1.271). Catalysed by precorrin-4/cobalt-precorrin-4 C11-methyltransferase: cobM (BTHA_2272).
7) Cobalt-precorrin 5A => Cobalt-precorrin 5B. Cobalt-precorrin 5A + H2O <=> Cobalt-precorrin 5B + Acetaldehyde (R07772, EC 3.7.1.12). Catalysed by cobalt-precorrin 5A hydrolase: BTHA_2289; cobalt-precorrin 5A hydrolase / cobalt-factor III methyltransferase / precorrin-3B C17-methyltransferase: cobJ.
8) Cobalt-precorrin 5B => Cobalt-precorrin 6. Cobalt-precorrin 5B + S-Adenosyl-L-methionine <=> Cobalt-precorrin 6 + S-Adenosyl-L-homocysteine (R07773, EC 2.1.1.195). Catalysed by cobalt-precorrin-5B (C1)-methyltransferase: cbiD (BTHA_2274).
9) Cobalt-precorrin 6 => Cobalt-dihydro-precorrin 6. Cobalt-precorrin 6 + NADH + H+ <=> Cobalt-dihydro-precorrin 6 + NAD+ (R05812, EC 1.3.1.106). Catalysed by precorrin-6A/cobalt-precorrin-6A reductase: BTHA_2273.
10) Cobalt-dihydro-precorrin 6 => Cobalt-precorrin 7. Cobalt-dihydro-precorrin 6 + S-Adenosyl-L-methionine <=> Cobalt-precorrin 7 + S-Adenosyl-L-homocysteine + CO2 (R07774, EC 2.1.1.196). Catalysed by precorrin-6B C5,15-methyltransferase / cobalt-precorrin-6B C5,C15-methyltransferase: cbiT (BTHA_2275).
11) Cobalt-precorrin 7 => Cobalt-precorrin 8. Cobalt-precorrin 7 + S-Adenosyl-L-methionine <=> Cobalt-precorrin 8 + S-Adenosyl-L-homocysteine (R07775, EC 2.1.1.289). Catalysed by precorrin-6B C5,15-methyltransferase / cobalt-precorrin-6B C5,C15-methyltransferase: cbiT.
12) Cobalt-precorrin 8 <=> Cobyrinate (R05814, EC 5.4.99.60). Catalysed by precorrin-8X/cobalt-precorrin-8 methylmutase: BTHA_2277.
13) Cobyrinate => Cob(II)yrinate a,c diamide. Cobyrinate + 2 L-Glutamine + 2 ATP + 2 H2O <=> Cob(II)yrinate a,c diamide + 2 L-Glutamate + 2 ADP + 2 Orthophosphate (R05815, EC 6.3.5.11). Catalysed by cobyrinic acid a,c-diamide synthase: BTHA_2291.

[Cobalamin biosynthesis, aerobic, uroporphyrinogen III => precorrin 2 => cobyrinate a,c-diamide (module M00925, partly present)]
1) Uroporphyrinogen III => Precorrin 2. Reaction R03194 (cobA, BTHA_3036), as in step 1 of module M00924.
